One subsystem of 1155766.14 (emmamglass/PATHGENN), a genome-scale metabolic model of Enterococcus faecium Aus0004: 18 reactions and 21 genes.
The model file names no subsystems; reactions are grouped by the subsystem or pathway that their identifiers have in BiGG, VMH, KEGG or MetaCyc, so a group may be only a fragment of its pathway.
The model names genes by KEGG entries, such as csci:HDCHBGLK_00892. These are probably homologs, not this organism's own genes.

- Ornithine + Carbamoylphosphate -> Citrulline + Phosphate + H+ in the cytosol. Carbamoyl-phosphate:L-ornithine carbamoyltransferase (EC 2.1.3.3), encoded by csci:HDCHBGLK_00892 or stq:Spith_0607 or efc:EFAU004_01735.
- Ornithine -> L-Proline + NH3 in the cytosol. L-Ornithine Ammonia-Lyase (Cyclizing; L-Proline-Forming) (EC 4.3.1.12), encoded by efc:EFAU004_02090 or car:cauri_1343.
- NADP + L-Proline <-> 1-Pyrroline-5-carboxylate + NADPH + 2 H+ in the cytosol. 1-pyrroline-5-carboxylate reductase (EC 1.5.1.2), encoded by efc:EFAU004_02640.
- NAD + L-Proline <-> NADH + 2 H+ + 1-Pyrroline-5-carboxylate in the cytosol. 1-pyrroline-5-carboxylate reductase (EC 1.5.1.2), encoded by efc:EFAU004_02640.
- Putrescine + Acetyl-CoA -> N-Acetylputrescine + CoA + H+ in the cytosol. Acetyl-Coa:Putrescine N-Acetyltransferase (EC 2.3.1.57), encoded by fnu:FN1057 or ful:C4N20_06050.
- 4-Guanidinobutanamide + H2O -> 4-Guanidinobutanoate + NH3 in the cytosol. 4-Guanidinobutanamide amidohydrolase (EC 3.5.1.4), encoded by vei:Veis_0353 or lagg:B0E33_10030 or efc:EFAU004_00894.
- trans-4-Hydroxy-L-proline + NAD <-> 3-Hydroxy-L-1-pyrroline-5-carboxylate + NADH + 2 H+ in the cytosol. HPROa (EC 1.5.1.2), encoded by efc:EFAU004_02640.
- NADP + trans-4-Hydroxy-L-proline <-> NADPH + 2 H+ + 3-Hydroxy-L-1-pyrroline-5-carboxylate in the cytosol. L-hydroxyproline dehydrogenase (NADP) (EC 1.5.1.2), encoded by efc:EFAU004_02640.
- Creatinine + H2O <-> Creatine in the cytosol. Creatinine amidohydrolase (EC 3.5.2.10), encoded by crs:FQB35_12790.
- Allophanate + H2O + 3 H+ -> 2 CO2 + 2 NH3 in the cytosol. Urea-1-carboxylate amidohydrolase (EC 3.5.1.54), encoded by ndp:E2C04_14660.
- (2S,4R)-2-amino-4-hydroxypentanedioate + 2-Oxoglutarate <-> (2R)-2-hydroxy-4-oxopentanedioate + L-Glutamate in the cytosol. L-erythro-4-Hydroxyglutamate:2-oxoglutarate aminotransferase (EC 2.6.1.1, 2.6.1.23), encoded by thq:T2812B_07765.
- Acetyl-CoA + L-Glutamate -> N-Acetyl-L-glutamate + CoA + H+ in the cytosol. Amino-Acid N-Acetyltransferase (EC 2.3.1.1), encoded by dsy:DSY1415.
- ATP + L-Glutamate <-> L-Glutamyl 5-phosphate + ADP in the cytosol. ATP-L-glutamate 5-phosphotransferase (EC 2.7.2.11), encoded by efc:EFAU004_02662.
- NADPH + H+ + L-Glutamyl 5-phosphate -> L-Glutamate5-semialdehyde + NADP + Phosphate in the cytosol. Glutamate-5-Semialdehyde Dehydrogenase, Glyoxysome (EC 1.2.1.41), encoded by efc:EFAU004_02663.
- gamma-Glutamyl-GABA + H2O <-> L-Glutamate + GABA in the cytosol. 4-(Glutamylamino)butanoate amidohydrolase (EC 3.5.1.94), encoded by kqu:AVR78_13930.
- H2O + H+ + Creatinine <-> N-Methylhydantoin + NH3 in the cytosol. Creatinine iminohydrolase (EC 3.5.4.1, 3.5.4.21), encoded by sfa:Sfla_2548.
- 2 H2O + ATP + N-Methylhydantoin -> N-Carbamoylsarcosine + ADP + Phosphate + 2 H+ in the cytosol. N-Methylimidazolidine-2,4-dione amidohydrolase (ATP-hydrolysing) (EC 3.5.2.14), encoded by efc:EFAU004_00268.
- L-Arginine + H2O -> NH3 + Citrulline in the cytosol. ARGININE-DEIMINASE-RXN (EC 3.5.3.6), encoded by efc:EFAU004_01736.

Subsystem: Arginine and proline metabolism